SRR9220159.asm1 (Gibbons-Lab/2021_microbiome_course_data): Heavy Metal Tolerance
Organism: an organism or community that the file does not name
6 reactions and 3 genes.
The model file names no subsystems; reactions are grouped by the subsystem or pathway that their identifiers have in BiGG, VMH, KEGG or MetaCyc, so a group may be only a fragment of its pathway.

- Arsenite [cytosol] + H+ [periplasm] -> Arsenite [periplasm] + H+ [cytosol]. Arsenite transporter via proton antiport  periplasm, encoded by k141_133_16.
- Cadmium [cytosol] + H+ [periplasm] -> Cadmium [extracellular space] + H+ [cytosol]. Cadmium  Cd2  transport out via proton antiport  cytosolexternal, encoded by k141_232_8.
- Cadmium [periplasm] + H+ [periplasm] -> Cadmium [extracellular space] + H+ [cytosol]. Cadmium  Cd2  transport out via proton antiport  periplasmexternal, encoded by k141_232_8.
- Copper [cytosol] + H+ [periplasm] + Potassium [periplasm] -> Copper [periplasm] + H+ [cytosol] + Potassium [cytosol]. Copper  Cu2  transport out via proton antiport  periplasm, encoded by k141_22_46.
- H+ [periplasm] + Zinc [cytosol] -> H+ [cytosol] + Zinc [extracellular space]. Zinc  Zn2  transport out via proton antiport  cytosolexternal, encoded by k141_232_8.
- H+ [periplasm] + Zinc [periplasm] -> H+ [cytosol] + Zinc [extracellular space]. Zinc  Zn2  transport out via proton antiport  periplasmexternal, encoded by k141_232_8.